One subsystem of KBase model GCF_000024105.1, a genome-scale metabolic model of Anaerococcus prevotii DSM 20548: 3 reactions and 3 genes.
The model file names no subsystems; reactions are grouped by the subsystem or pathway that their identifiers have in BiGG, VMH, KEGG or MetaCyc, so a group may be only a fragment of its pathway.

reaction | equation | compartment | EC | gene rule | PMID
lactate oxidation | L-Lactate + Ubiquinone-8 => Pyruvate + Ubiquinol-8 | cytosol | 1.1.2.3 | APRE_RS05435 and APRE_RS06265 | -
L-Lactate dehydrogenase (menaquinone) | L-Lactate + Menaquinone 8 => Pyruvate + Menaquinol 8 | cytosol | 1.1.2.3 | APRE_RS05435 and APRE_RS06265 | -
Nitrate reductase (Ubiquinol-8) | 2 H+ [cytosol] + Nitrate [cytosol] + Ubiquinol-8 [cytosol] => H2O [cytosol] + 2 H+ [extracellular space] + Nitrite [cytosol] + Ubiquinone-8 [cytosol] | several | 1.7.99.4 | APRE_RS00460 | -

Subsystem: Oxidative Phosphorylation